model_spneumoniaeR6 (BioSystemsUM/BioISO): Transporters pathway
Organism: an organism or community that the file does not name
75 reactions and 81 genes.

1. 1.0Spermidine(CYTOP)+1.0H+(EXTR)<=>1.0Spermidine(EXTR)+1.0H+(CYTOP)
   H+ [extracellular] + Spermidine [cytoplasmic] <=> H+ [cytoplasmic] + Spermidine [extracellular]
   Genes: pmrA [spr0875]

2. 1.0L-Valine(EXTR)+1.0H+(EXTR)=>1.0L-Valine(CYTOP)+1.0H+(CYTOP)
   L-Valine [extracellular] + H+ [extracellular] => L-Valine [cytoplasmic] + H+ [cytoplasmic]
   Genes: spr0551

3. 1.0Uracil(EXTR)+1.0H+(EXTR)=>1.0Uracil(CYTOP)+1.0H+(CYTOP)
   Uracil [extracellular] + H+ [extracellular] => Uracil [cytoplasmic] + H+ [cytoplasmic]
   Genes: spr1165 or spr1663

4. 1.0Raffinose(EXTR)+1.0ATP(CYTOP)+1.0H2O(CYTOP)=>1.0Raffinose(CYTOP)+1.0Orthophosphate(CYTOP)+1.0ADP(CYTOP)
   H2O [cytoplasmic] + Raffinose [extracellular] + ATP [cytoplasmic] => Orthophosphate [cytoplasmic] + ADP [cytoplasmic] + Raffinose [cytoplasmic]
   Genes: spr1526 or spr1710 or spr1920 or spr0081 or spr1533 or spr1618 or spr1532 or spr1619 or spr1711 or spr0082 or spr1919 or ABC-MSP [spr1525]

5. L-Asparagine(EXTR)=>L-Asparagine(CYTO)
   L-Asparagine [extracellular] => L-Asparagine [cytoplasmic]

6. 1.0Sulfate(CYTOP)<=>1.0Sulfate(EXTR)
   Sulfate [cytoplasmic] <=> Sulfate [extracellular]
   Genes: spr0034

7. Ethanol(EXTR)<=>Ethanol(CYTO)
   Ethanol [extracellular] <=> Ethanol [cytoplasmic]

8. L-Aspartate(EXTR)=>L-Aspartate(CYTO)
   L-Aspartate [extracellular] => L-Aspartate [cytoplasmic]

9. 1.0L-Cysteine(CYTOP)+1.0H+(EXTR)<=>1.0L-Cysteine(EXTR)+1.0H+(CYTOP)
   H+ [extracellular] + L-Cysteine [cytoplasmic] <=> H+ [cytoplasmic] + L-Cysteine [extracellular]
   Genes: pmrA [spr0875]

10. 1.0Biotin(EXTR)=>1.0Biotin(CYTOP)
   Biotin [extracellular] => Biotin [cytoplasmic]
   Genes: bioY [spr0691]

11. 1.0Xanthine(EXTR)+1.0H+(EXTR)=>1.0Xanthine(CYTOP)+1.0H+(CYTOP)
   H+ [extracellular] + Xanthine [extracellular] => H+ [cytoplasmic] + Xanthine [cytoplasmic]
   Genes: spr1663

12. O2(EXTR)=>O2(CYTO)
   Oxygen [extracellular] => Oxygen [cytoplasmic]

13. 1.0L-Leucine(EXTR)+1.0H+(EXTR)=>1.0L-Leucine(CYTOP)+1.0H+(CYTOP)
   L-Leucine [extracellular] + H+ [extracellular] => H+ [cytoplasmic] + L-Leucine [cytoplasmic]
   Genes: spr0551

14. 1.0L-Arginine(EXTR)=>1.0L-Arginine(CYTOP)
   L-Arginine [extracellular] => L-Arginine [cytoplasmic]
   Genes: spr1959

15. 1.0L-Isoleucine(EXTR)+1.0H+(EXTR)=>1.0L-Isoleucine(CYTOP)+1.0H+(CYTOP)
   L-Isoleucine [extracellular] + H+ [extracellular] => H+ [cytoplasmic] + L-Isoleucine [cytoplasmic]
   Genes: spr0551

16. 1.0FMN(EXTR)+1.0H+(EXTR)=>1.0FMN(CYTOP)+1.0H+(CYTOP)
   H+ [extracellular] + FMN [extracellular] => H+ [cytoplasmic] + FMN [cytoplasmic]
   Genes: spr0433 or spr1112

17. 1.0L-Threonine(EXTR)+1.0H+(CYTOP)=>1.0L-Threonine(CYTOP)+1.0H+(EXTR)
   H+ [cytoplasmic] + L-Threonine [extracellular] => L-Threonine [cytoplasmic] + H+ [extracellular]
   Genes: spr1576

18. 1.0Sucrose(EXTR)+1.0Phosphoenolpyruvate(CYTOP)=>1.0Sucrose6-phosphate(CYTOP)+1.0Pyruvate(CYTOP)
   Phosphoenolpyruvate [cytoplasmic] + Sucrose [extracellular] => Pyruvate [cytoplasmic] + Sucrose 6-phosphate [cytoplasmic]
   Genes: PTS-EII [spr0505] or scrA [spr1566] or treP [spr1699]

19. 1.0Hypoxanthine(EXTR)+1.0H+(EXTR)=>1.0Hypoxanthine(CYTOP)+1.0H+(CYTOP)
   Hypoxanthine [extracellular] + H+ [extracellular] => H+ [cytoplasmic] + Hypoxanthine [cytoplasmic]
   Genes: spr0264

20. 1.0ATP(CYTOP)+1.0H2O(CYTOP)+1.0Adenosine(EXTR)=>1.0Orthophosphate(CYTOP)+1.0ADP(CYTOP)+1.0Adenosine(CYTOP)
   H2O [cytoplasmic] + ATP [cytoplasmic] + Adenosine [extracellular] => Adenosine [cytoplasmic] + Orthophosphate [cytoplasmic] + ADP [cytoplasmic]
   Genes: spr0750 or ABC-MSP [spr0749] or spr0661 or spr0660

21. 1.0Stachyose(EXTR)+1.0ATP(CYTOP)+1.0H2O(CYTOP)=>1.0Stachyose(CYTOP)+1.0Orthophosphate(CYTOP)+1.0ADP(CYTOP)
   H2O [cytoplasmic] + ATP [cytoplasmic] + Stachyose [extracellular] => Stachyose [cytoplasmic] + Orthophosphate [cytoplasmic] + ADP [cytoplasmic]
   Genes: spr0082 or spr1710 or spr1526 or spr0081 or spr1532 or spr1919 or ABC-MSP [spr1525] or spr1619 or spr1618 or spr1920 or spr1711 or spr1533

22. 1.0Phosphoenolpyruvate(CYTOP)+1.0alpha-D-Glucose(EXTR)=>1.0alpha-D-Glucose6-phosphate(CYTOP)+1.0Pyruvate(CYTOP)
   alpha-D-Glucose [extracellular] + Phosphoenolpyruvate [cytoplasmic] => Pyruvate [cytoplasmic] + alpha-D-Glucose 6-phosphate [cytoplasmic]
   Genes: PTS-EIIC [spr0061] or manN [spr0259] or PTS-EII [spr1968] or PTS-EII [spr0295] or PTS-EII [spr1967] or PTS-EIID [spr0062] or PTS-EII [spr0294] or manM [spr0260]

23. 1.0ATP(CYTOP)+1.0H2O(CYTOP)+1.0Inosine(EXTR)=>1.0Orthophosphate(CYTOP)+1.0ADP(CYTOP)+1.0Inosine(CYTOP)
   H2O [cytoplasmic] + ATP [cytoplasmic] + Inosine [extracellular] => Orthophosphate [cytoplasmic] + ADP [cytoplasmic] + Inosine [cytoplasmic]
   Genes: ABC-MSP [spr0749] or spr0661 or spr0750 or spr0660

24. 1.0Riboflavin(EXTR)+1.0H+(EXTR)=>1.0Riboflavin(CYTOP)+1.0H+(CYTOP)
   Riboflavin [extracellular] + H+ [extracellular] => H+ [cytoplasmic] + Riboflavin [cytoplasmic]
   Genes: spr0433 or spr1112

25. 1.0ATP(CYTOP)+1.0H2O(CYTOP)+1.0Xanthosine(EXTR)=>1.0Orthophosphate(CYTOP)+1.0ADP(CYTOP)+1.0Xanthosine(CYTOP)
   H2O [cytoplasmic] + Xanthosine [extracellular] + ATP [cytoplasmic] => Xanthosine [cytoplasmic] + Orthophosphate [cytoplasmic] + ADP [cytoplasmic]
   Genes: spr0750 or spr0660 or ABC-MSP [spr0749] or spr0661

26. 1.0Mannitol(EXTR)+1.0Phosphoenolpyruvate(CYTOP)=>1.0D-Mannitol1-phosphate(CYTOP)+1.0Pyruvate(CYTOP)
   Mannitol [extracellular] + Phosphoenolpyruvate [cytoplasmic] => Pyruvate [cytoplasmic] + D-Mannitol 1-phosphate [cytoplasmic]
   Genes: mtlA [spr0356]

27. 1.0L-Alanine(EXTR)=>1.0L-Alanine(CYTOP)
   L-Alanine [extracellular] => L-Alanine [cytoplasmic]
   Genes: dltB [spr1981]

28. 1.0Choline(EXTR)+1.0ATP(CYTOP)+1.0H2O(CYTOP)=>1.0Choline(CYTOP)+1.0Orthophosphate(CYTOP)+1.0ADP(CYTOP)
   H2O [cytoplasmic] + Choline [extracellular] + ATP [cytoplasmic] => Choline [cytoplasmic] + Orthophosphate [cytoplasmic] + ADP [cytoplasmic]
   Genes: spr0150 or spr1677 or spr0624 or ABC-N_P [spr1290] or spr2004

29. 1.0ATP(CYTOP)+1.0H2O(CYTOP)+1.0L-Tryptophan(EXTR)=>1.0Orthophosphate(CYTOP)+1.0ADP(CYTOP)+1.0L-Tryptophan(CYTOP)
   H2O [cytoplasmic] + L-Tryptophan [extracellular] + ATP [cytoplasmic] => L-Tryptophan [cytoplasmic] + Orthophosphate [cytoplasmic] + ADP [cytoplasmic]
   Genes: spr0975 or ABC-MSP [spr0976]

30. 1.0Glycerol(EXTR)<=>1.0Glycerol(CYTOP)
   Glycerol [extracellular] <=> Glycerol [cytoplasmic]
   Genes: spr1344 or spr1597

31. 1.0Fe2+(CYTOP)<=>1.0Fe2+(EXTR)
   Fe2+ [cytoplasmic] <=> Fe2+ [extracellular]
   Genes: spr0814

32. 1.0Pyridoxal(CYTOP)+1.0H+(EXTR)<=>1.0Pyridoxal(EXTR)+1.0H+(CYTOP)
   Pyridoxal [cytoplasmic] + H+ [extracellular] <=> H+ [cytoplasmic] + Pyridoxal [extracellular]
   Genes: pmrA [spr0875]

33. 1.0L-Arginine(EXTR)+1.0ATP(CYTOP)+1.0H2O(CYTOP)=>1.0L-Arginine(CYTOP)+1.0Orthophosphate(CYTOP)+1.0ADP(CYTOP)
   H2O [cytoplasmic] + ATP [cytoplasmic] + L-Arginine [extracellular] => L-Arginine [cytoplasmic] + Orthophosphate [cytoplasmic] + ADP [cytoplasmic]
   Genes: spr0623 or spr0150 or spr1355 or glnP [spr1120] or spr0727 or spr0624 or spr0532 or spr0409 or spr1315 or spr0533

34. 1.0L-Serine(CYTOP)+1.0H+(EXTR)<=>1.0L-Serine(EXTR)+1.0H+(CYTOP)
   H+ [extracellular] + L-Serine [cytoplasmic] <=> H+ [cytoplasmic] + L-Serine [extracellular]
   Genes: spr1576

35. 1.0Guanosine(EXTR)+1.0H+(EXTR)=>1.0Guanosine(CYTOP)+1.0H+(CYTOP)
   Guanosine [extracellular] + H+ [extracellular] => H+ [cytoplasmic] + Guanosine [cytoplasmic]
   Genes: spr0264

36. 1.0L-Cystathionine(EXTR)+1.0ATP(CYTOP)+1.0H2O(CYTOP)=>1.0L-Cystathionine(CYTOP)+1.0Orthophosphate(CYTOP)+1.0ADP(CYTOP)
   H2O [cytoplasmic] + L-Cystathionine [extracellular] + ATP [cytoplasmic] => L-Cystathionine [cytoplasmic] + Orthophosphate [cytoplasmic] + ADP [cytoplasmic]
   Genes: spr0623 or spr1315 or spr0624 or spr0532 or spr0727 or spr0409 or spr1355 or spr0533

37. 1.0ATP(CYTOP)+1.0H2O(CYTOP)+1.0L-Glutamate(EXTR)=>1.0Orthophosphate(CYTOP)+1.0ADP(CYTOP)+1.0L-Glutamate(CYTOP)
   H2O [cytoplasmic] + ATP [cytoplasmic] + L-Glutamate [extracellular] => Orthophosphate [cytoplasmic] + ADP [cytoplasmic] + L-Glutamate [cytoplasmic]
   Genes: spr0533

38. 1.0ATP(CYTOP)+1.0H2O(CYTOP)+1.0Biotin(EXTR)=>1.0Orthophosphate(CYTOP)+1.0ADP(CYTOP)+1.0Biotin(CYTOP)
   H2O [cytoplasmic] + ATP [cytoplasmic] + Biotin [extracellular] => Orthophosphate [cytoplasmic] + ADP [cytoplasmic] + Biotin [cytoplasmic]
   Genes: bioY [spr0691] or spr2024 or spr1887 or spr0431

39. 1.0L-Methionine(EXTR)+1.0ATP(CYTOP)+1.0H2O(CYTOP)=>1.0L-Methionine(CYTOP)+1.0Orthophosphate(CYTOP)+1.0ADP(CYTOP)
   H2O [cytoplasmic] + ATP [cytoplasmic] + L-Methionine [extracellular] => Orthophosphate [cytoplasmic] + ADP [cytoplasmic] + L-Methionine [cytoplasmic]
   Genes: spr0150 or spr0431 or spr1897 or spr2024 or spr2004 or spr1244 or spr0429

40. 1.0Formate(EXTR)<=>1.0Formate(CYTOP)
   Formate [extracellular] <=> Formate [cytoplasmic]
   Genes: spr1097

41. 1.0ATP(CYTOP)+1.0H2O(CYTOP)+1.0Putrescine(EXTR)=>1.0Orthophosphate(CYTOP)+1.0ADP(CYTOP)+1.0Putrescine(CYTOP)
   H2O [cytoplasmic] + ATP [cytoplasmic] + Putrescine [extracellular] => Orthophosphate [cytoplasmic] + Putrescine [cytoplasmic] + ADP [cytoplasmic]
   Genes: spr1243

42. 1.0Phosphoenolpyruvate(CYTOP)+1.0Lactose(EXTR)=>1.0Lactose6-phosphate(CYTOP)+1.0Pyruvate(CYTOP)
   Phosphoenolpyruvate [cytoplasmic] + Lactose [extracellular] => Pyruvate [cytoplasmic] + Lactose 6-phosphate [cytoplasmic]
   Genes: lacE [spr1070] or PTS-EII [spr0425] or celD [spr0282] or PTS-EIIC [spr0231] or ptcC [spr1834] or PTS-EII [spr0421]

43. 1.0L-Histidine(EXTR)+1.0ATP(CYTOP)+1.0H2O(CYTOP)=>1.0L-Histidine(CYTOP)+1.0Orthophosphate(CYTOP)+1.0ADP(CYTOP)
   H2O [cytoplasmic] + L-Histidine [extracellular] + ATP [cytoplasmic] => L-Histidine [cytoplasmic] + Orthophosphate [cytoplasmic] + ADP [cytoplasmic]
   Genes: glnP [spr1120]

44. 1.0Phosphoenolpyruvate(CYTOP)+1.0D-Mannose(EXTR)=>1.0D-Mannose6-phosphate(CYTOP)+1.0Pyruvate(CYTOP)
   D-Mannose [extracellular] + Phosphoenolpyruvate [cytoplasmic] => D-Mannose 6-phosphate [cytoplasmic] + Pyruvate [cytoplasmic]
   Genes: manN [spr0259] or fruA [spr0780] or PTS-EII [spr0295] or PTS-EII [spr0294] or manM [spr0260] or PTS-EII [spr1968] or PTS-EII [spr1967] or PTS-EIID [spr0062] or PTS-EIIC [spr0061]

45. Hydrogenperoxide(CYTO)<=>Hydrogenperoxide(EXTR)
   Hydrogen peroxide [cytoplasmic] <=> Hydrogen peroxide [extracellular]

46. Glycolaldehyde(CYTO)=>Glycolaldehyde(EXTR)
   Glycolaldehyde [cytoplasmic] => Glycolaldehyde [extracellular]

47. 1.0Succinate(EXTR)<=>1.0Succinate(CYTOP)
   Succinate [extracellular] <=> Succinate [cytoplasmic]
   Genes: spr1959

48. 1.0Thiamine(EXTR)<=>1.0Thiamine(CYTOP)
   Thiamine [extracellular] <=> Thiamine [cytoplasmic]
   Genes: spr1112

49. CO2(EXTR)<=>CO2(CYTO)
   CO2 [extracellular] <=> CO2 [cytoplasmic]

50. Folate(EXTR)=>Folate(CYTO)
   Folate [extracellular] => Folate [cytoplasmic]

51. 1.0Fumarate(EXTR)<=>1.0Fumarate(CYTOP)
   Fumarate [extracellular] <=> Fumarate [cytoplasmic]
   Genes: spr1959

52. Guanine(EXTR)=>Guanine(CYTO)
   Guanine [extracellular] => Guanine [cytoplasmic]

53. Adenine(EXTR)=>Adenine(CYTO)
   Adenine [extracellular] => Adenine [cytoplasmic]

54. 1.0L-Proline(EXTR)=>1.0L-Proline(CYTOP)
   L-Proline [extracellular] => L-Proline [cytoplasmic]
   Genes: spr1597

55. NH3(EXTR)<=>NH3(CYTO)
   NH3 [extracellular] <=> NH3 [cytoplasmic]

56. 1.0H2O(CYTOP)<=>1.0H2O(EXTR)
   H2O [cytoplasmic] <=> H2O [extracellular]
   Genes: spr1604 or spr0770 or glpF [spr1988] or spr1242 or spr1344 or spr0877 or spr0586 or spr0128 or spr0255 or spr0983 or spr1735 or spr0296 or spr1501

57. 1.0L-Lysine(EXTR)+1.0ATP(CYTOP)+1.0H2O(CYTOP)=>1.0L-Lysine(CYTOP)+1.0Orthophosphate(CYTOP)+1.0ADP(CYTOP)
   H2O [cytoplasmic] + L-Lysine [extracellular] + ATP [cytoplasmic] => L-Lysine [cytoplasmic] + Orthophosphate [cytoplasmic] + ADP [cytoplasmic]
   Genes: spr0623 or spr0532 or glnP [spr1120] or spr0727 or spr1355 or spr0533 or spr0409

58. 1.0ATP(CYTOP)+1.0H2O(CYTOP)+1.0D-Galactose(EXTR)=>1.0Orthophosphate(CYTOP)+1.0ADP(CYTOP)+1.0D-Galactose(CYTOP)
   ATP [cytoplasmic] + D-Galactose [extracellular] => alpha-D-Galactose 1-phosphate [cytoplasmic] + ADP [cytoplasmic]

59. 1.0N-Acetyl-D-glucosamine(EXTR)+1.0Phosphoenolpyruvate(CYTOP)=>1.0N-Acetyl-D-glucosamine6-phosphate(CYTOP)+1.0Pyruvate(CYTOP)
   Phosphoenolpyruvate [cytoplasmic] + N-Acetyl-D-glucosamine [extracellular] => Pyruvate [cytoplasmic] + N-Acetyl-D-glucosamine 6-phosphate [cytoplasmic]
   Genes: ptsG [spr0668] or PTS-EII [spr1967] or PTS-EII [spr0294] or PTS-EII [spr1968] or manM [spr0260] or PTS-EII [spr0505] or PTS-EIID [spr0062] or scrA [spr1566] or treP [spr1699] or PTS-EII [spr0295] or manN [spr0259] or PTS-EII [spr1528] or PTS-EIIC [spr0061]

60. 1.0ATP(CYTOP)+1.0H2O(CYTOP)+1.0Guanosine(EXTR)=>1.0Orthophosphate(CYTOP)+1.0ADP(CYTOP)+1.0Guanosine(CYTOP)
   H2O [cytoplasmic] + ATP [cytoplasmic] + Guanosine [extracellular] => Orthophosphate [cytoplasmic] + ADP [cytoplasmic] + Guanosine [cytoplasmic]
   Genes: ABC-MSP [spr0749] or spr0661 or spr0750 or spr0660

61. 1.0Nicotinamide(EXTR)+1.0H+(EXTR)<=>1.0Nicotinamide(CYTOP)+1.0H+(CYTOP)
   H+ [extracellular] + Nicotinamide [extracellular] <=> H+ [cytoplasmic] + Nicotinamide [cytoplasmic]
   Genes: pmrA [spr0875] or spr0090

62. 1.0L-Glutamine(EXTR)+1.0ATP(CYTOP)+1.0H2O(CYTOP)=>1.0L-Glutamine(CYTOP)+1.0Orthophosphate(CYTOP)+1.0ADP(CYTOP)
   H2O [cytoplasmic] + ATP [cytoplasmic] + L-Glutamine [extracellular] => L-Glutamine [cytoplasmic] + Orthophosphate [cytoplasmic] + ADP [cytoplasmic]

63. 1.0Spermine(CYTOP)+1.0H+(EXTR)<=>1.0Spermine(EXTR)+1.0H+(CYTOP)
   H+ [extracellular] + Spermine [cytoplasmic] <=> H+ [cytoplasmic] + Spermine [extracellular]
   Genes: pmrA [spr0875] Closed in the default model.

64. 1.0D-Galactose(EXTR)+1.0Phosphoenolpyruvate(CYTOP)=>1.0D-Galactose6-phosphate(CYTOP)+1.0Pyruvate(CYTOP)
   Phosphoenolpyruvate [cytoplasmic] + D-Galactose [extracellular] => Pyruvate [cytoplasmic] + D-Galactose 6-phosphate [cytoplasmic]
   Genes: PTS-EIID [spr0062] or PTS-EII [spr0294] or PTS-EIIC [spr0061] or PTS-EII [spr1968] or PTS-EII [spr1967] or manM [spr0260] or PTS-EII [spr0295] or manN [spr0259]

65. H+(EXTR)<=>H+(CYTO)
   H+ [extracellular] <=> H+ [cytoplasmic]

66. Acetate(EXTR)<=>Acetate(CYTO)
   Acetate [extracellular] <=> Acetate [cytoplasmic]

67. Lactate(EXTR)<=>Lactate(CYTO)
   (S)-Lactate [extracellular] <=> (S)-Lactate [cytoplasmic]

68. Pantothenate(EXTR)=>Pantothenate(CYTO)
   Pantothenate [extracellular] => Pantothenate [cytoplasmic]

69. Nicotinate(EXTR)=>Nicotinate(CYTO)
   Nicotinate [extracellular] => Nicotinate [cytoplasmic]

70. Pyruvate(EXTR)=>Pyruvate(CYTOP)
   Pyruvate [extracellular] => Pyruvate [cytoplasmic]

71. L-Tyrosine(EXTR)=>L-Tyrosine(CYTO)
   L-Tyrosine [extracellular] => L-Tyrosine [cytoplasmic]

72. 1.0L-Phenylalanine(EXTR)=>1.0L-Phenylalanine(CYTOP)
   L-Phenylalanine [extracellular] => L-Phenylalanine [cytoplasmic]
   Genes: dltB [spr1981]

73. 1.0Sodiumcation(EXTR)+1.0Glycine(EXTR)=>1.0Sodiumcation(CYTOP)+1.0Glycine(CYTOP)
   Glycine [extracellular] + Sodium cation [extracellular] => Sodium cation [cytoplasmic] + Glycine [cytoplasmic]
   Genes: spr0369

74. 1.0Sodiumcation(CYTOP)+1.0H+(EXTR)<=>1.0Sodiumcation(EXTR)+1.0H+(CYTOP)
   Sodium cation [cytoplasmic] + H+ [extracellular] <=> H+ [cytoplasmic] + Sodium cation [extracellular]
   Genes: spr0573

75. 3.0Sodiumcation(EXTR)+1.0Orthophosphate(EXTR)<=>3.0Sodiumcation(CYTOP)+1.0Orthophosphate(CYTOP)
   Orthophosphate [extracellular] + 3 Sodium cation [extracellular] <=> 3 Sodium cation [cytoplasmic] + Orthophosphate [cytoplasmic]
   Genes: spr0439

Genes: pmrA, spr0551, spr1165, spr1663, spr1526, spr1710, spr1920, spr0081, spr1533, spr1618, spr1532, spr1619, spr1711, spr0082, spr1919, ABC-MSP, spr0369, spr0034, bioY, spr1959, spr0573, spr0433, spr1112, spr1576, PTS-EII, scrA, treP, spr0264, spr0750, spr0661, spr0660, PTS-EIIC, manN, PTS-EIID, manM, mtlA, dltB, spr0150, spr1677, spr0624, ABC-N_P, spr2004, spr0975, spr1344, spr1597, spr0814, spr0623, spr1355, glnP, spr0727, spr0532, spr0409, spr1315, spr0533, spr2024, spr1887, spr0431, spr1897, spr1244, spr0429, spr1097, spr1243, lacE, celD, ptcC, fruA, spr1604, spr0770, glpF, spr1242, spr0877, spr0586, spr0128, spr0255, spr0983, spr1735, spr0296, spr1501, ptsG, spr0439, spr0090